A KEGG organism pathway
Organism: Rhizobium sp. SRDI969 (Prokaryotes > Bacteria > Alphaproteobacteria > Rhizobium)
Genes are placed on KEGG's reference pathway by orthology. The organism may not use every step.
Only part of this genome's gene assignments is listed here.

## Reactions
Maleic acid <=> Fumarate (R01087, EC 5.2.1.1). Catalysed by maleate isomerase: eutA (N2A41_24350).
Iminoaspartate => Quinolinate. Quinolinate + 2 H2O + Orthophosphate <=> Iminoaspartate + Glycerone phosphate (R04292, EC 2.5.1.72). Catalysed by quinolinate synthase: nadA (N2A41_31600).
Deamino-NAD+ => NAD+. ATP + Deamino-NAD+ + Ammonia <=> AMP + Diphosphate + NAD+ (R00189, EC 6.3.1.5). Catalysed by NAD+ synthase: N2A41_11300.
Nicotinate D-ribonucleotide <=> Nicotinate. Nicotinate D-ribonucleotide + Diphosphate + ADP + Orthophosphate <=> Nicotinate + 5-Phospho-alpha-D-ribose 1-diphosphate + ATP + H2O + H+ (R01724, EC 6.3.4.21). Catalysed by nicotinate phosphoribosyltransferase: pncB (N2A41_23220).
Nicotinate D-ribonucleotide => Nicotinate D-ribonucleoside. Nicotinate D-ribonucleotide + H2O <=> Nicotinate D-ribonucleoside + Orthophosphate (R03346, EC 3.1.3.5). Catalysed by 5'/3'-nucleotidase: surE (N2A41_08655).
Deamino-NAD+ => Nicotinate D-ribonucleotide. Deamino-NAD+ + H2O <=> AMP + Nicotinate D-ribonucleotide (R03004, EC 3.6.1.22, 3.6.1.9). Catalysed by NAD+ diphosphatase: nudC (N2A41_22935); nucleoside triphosphate diphosphatase: mazG (N2A41_09355).
Nicotinamide => Nicotinate. Nicotinamide + H2O <=> Nicotinate + Ammonia (R01268, EC 3.5.1.19). Catalysed by nicotinamidase/pyrazinamidase: pncA (N2A41_14055).
NAD+ => Nicotinamide D-ribonucleotide. NAD+ + H2O <=> AMP + Nicotinamide D-ribonucleotide (R00103, EC 3.6.1.22, 3.6.1.9). Catalysed by NAD+ diphosphatase: nudC; nucleoside triphosphate diphosphatase: mazG.
Nicotinamide D-ribonucleotide => Nicotinamide-beta-riboside. Nicotinamide D-ribonucleotide + H2O <=> Nicotinamide-beta-riboside + Orthophosphate (R02323, EC 3.1.3.5). Catalysed by 5'/3'-nucleotidase: surE.

The pathway described above: Nicotinate and nicotinamide metabolism - Rhizobium sp. SRDI969
KEGG pathway rhis00760
Class: Metabolism > Metabolism of cofactors and vitamins
